Cardiolipin Biosynthesis CL(16:1(9Z)/18:3(9Z,12Z,15Z)/20:4(5Z,8Z,11Z,14Z)/20:4(8Z,11Z,14Z,17Z)) (SMP0084314, PW085332)

Organism: Caenorhabditis elegans
Category: Metabolic

Summary:
Cardiolipin (CL) is an important component of the inner mitochondrial membrane where it constitutes about 20% of the total lipid composition. It is essential for the optimal function of numerous enzymes that are involved in mitochondrial energy metabolism (Wikipedia). Cardiolipin biosynthesis occurs mainly in the mitochondria, but there also exists an alternative synthesis route for CDP-diacylglycerol that takes place in the endoplasmic reticulum. This second route may supplement this pathway. All membrane-localized enzymes are coloured dark green in the image. First, dihydroxyacetone phosphate (or glycerone phosphate) from glycolysis is used by the cytosolic enzyme glycerol-3-phosphate dehydrogenase [NAD(+)] to synthesize sn-glycerol 3-phosphate. Second, the mitochondrial outer membrane enzyme glycerol-3-phosphate acyltransferase esterifies an acyl-group to the sn-1 position of sn-glycerol 3-phosphate to form 1-acyl-sn-glycerol 3-phosphate (lysophosphatidic acid or LPA). Third, the enzyme 1-acyl-sn-glycerol-3-phosphate acyltransferase converts LPA into phosphatidic acid (PA or 1,2-diacyl-sn-glycerol 3-phosphate) by esterifying an acyl-group to the sn-2 position of the glycerol backbone. PA is then transferred to the inner mitochondrial membrane to continue cardiolipin synthesis. Fourth, magnesium-dependent phosphatidate cytidylyltransferase catalyzes the conversion of PA into CDP-diacylglycerol. Fifth, CDP-diacylglycerol--glycerol-3-phosphate 3-phosphatidyltransferase synthesizes phosphatidylglycerophosphate (PGP). Sixth, phosphatidylglycerophosphatase and protein-tyrosine phosphatase dephosphorylates PGP to form phosphatidylglycerol (PG). Last, cardiolipin synthase catalyzes the synthesis of cardiolipin by transferring a phosphatidyl group from a second CDP-diacylglycerol to PG.

Reactions:
1. NADH + Dihydroxyacetone phosphate + Hydrogen Ion => NAD + Glycerol 3-phosphate; catalysed by Glycerol-3-phosphate dehydrogenase [NAD(+)], cytoplasmic (gpdh-2)
2. Palmitoleyl-CoA + Glycerol 3-phosphate => Coenzyme A + LPA(16:1(9Z)/0:0); catalysed by Probable glycerol-3-phosphate acyltransferase, mitochondrial (acl-6)
3. LPA(16:1(9Z)/0:0) + alpha-Linolenoyl-CoA => Coenzyme A + PA(16:1(9Z)/18:3(9Z,12Z,15Z)); catalysed by Putative 1-acyl-sn-glycerol-3-phosphate acyltransferase acl-1 (acl-1)
4. Transport: PA(16:1(9Z)/18:3(9Z,12Z,15Z)) [Mitochondrial Outer Membrane] => PA(16:1(9Z)/18:3(9Z,12Z,15Z)) [Mitochondrial Inner Membrane]
5. PA(16:1(9Z)/18:3(9Z,12Z,15Z)) + Cytidine triphosphate => CDP-DG(16:1(9Z)/18:3(9Z,12Z,15Z)) + Pyrophosphate; catalysed by Phosphatidate cytidylyltransferase (cdgs-1); EC 2.7.7.41
6. CDP-DG(16:1(9Z)/18:3(9Z,12Z,15Z)) + Glycerol 3-phosphate => Cytidine monophosphate + PGP(16:1(9Z)/18:3(9Z,12Z,15Z)); catalysed by CDP-diacylglycerol--glycerol-3-phosphate 3-phosphatidyltransferase (pgs-1); EC 2.7.8.5
7. Water + PGP(16:1(9Z)/18:3(9Z,12Z,15Z)) => PG(16:1(9Z)/18:3(9Z,12Z,15Z)) + Phosphate; catalysed by Uncharacterized protein (F13D11.3)
8. PG(16:1(9Z)/18:3(9Z,12Z,15Z)) + CDP-DG(20:4(5Z,8Z,11Z,14Z)/20:4(8Z,11Z,14Z,17Z)) => Cytidine monophosphate + CL(16:1(9Z)/18:3(9Z,12Z,15Z)/20:4(5Z,8Z,11Z,14Z)/20:4(8Z,11Z,14Z,17Z)); catalysed by Probable cardiolipin synthase (CMP-forming) (crls-1)

Linked pathways:
Glycolysis via Dihydroxyacetone phosphate

Proteins:
Probable glycerol-3-phosphate dehydrogenase 2 (gpdh-2, P34517); Probable cardiolipin synthase (CMP-forming) (crls-1, O01916); Uncharacterized protein (F13D11.3, Q19388); CDP-diacylglycerol--glycerol-3-phosphate 3-phosphatidyltransferase (pgs-1, Q9BL79); Phosphatidate cytidylyltransferase (cdgs-1, P53439); Putative 1-acyl-sn-glycerol-3-phosphate acyltransferase acl-1 (acl-1, Q93841); Probable glycerol-3-phosphate acyltransferase, mitochondrial (acl-6, Q22949)

Metabolites:
CDP-DG(16:1(9Z)/18:3(9Z,12Z,15Z)); CDP-DG(20:4(5Z,8Z,11Z,14Z)/20:4(8Z,11Z,14Z,17Z)); CL(16:1(9Z)/18:3(9Z,12Z,15Z)/20:4(5Z,8Z,11Z,14Z)/20:4(8Z,11Z,14Z,17Z)); Coenzyme A; Cytidine monophosphate; Cytidine triphosphate; Dihydroxyacetone phosphate; Glycerol 3-phosphate; Hydrogen Ion; LPA(16:1(9Z)/0:0); NAD; NADH; PA(16:1(9Z)/18:3(9Z,12Z,15Z)); PG(16:1(9Z)/18:3(9Z,12Z,15Z)); PGP(16:1(9Z)/18:3(9Z,12Z,15Z)); Palmitoleyl-CoA; Phosphate; Pyrophosphate; Water; alpha-Linolenoyl-CoA